Energy Production and Conversion in an organism or community that the file does not name
Subsystem of SRR9206107.asm1 (Gibbons-Lab/2021_microbiome_course_data), a genome-scale metabolic model of an organism or community that the file does not name. It holds 7 reactions and 6 genes.
The model file names no subsystems; reactions are grouped by the subsystem or pathway that their identifiers have in BiGG, VMH, KEGG or MetaCyc, so a group may be only a fragment of its pathway.

- H+ + Pyruvate + Thiamine diphosphate => CO2 + Hydroxy ethyl Thiamin diphosphate in the cytosol. Acetolactate synthase (EC 2.2.1.6), encoded by k141_86_330.
- FADH2 + Menaquinone 7 => FAD + Menaquinol 7 in the cytosol. FADH2 dehydrogenase (menaquinone 7 as acceptor), encoded by k141_86_309.
- Isocitrate + NADP+ <=> H+ + NADPH + Oxalosuccinate in the cytosol. Isocitrate:NADP+ oxidoreductase (decarboxylating), encoded by k141_7_103.
- H+ + Oxalosuccinate => 2-Oxoglutarate + CO2 in the cytosol. Oxalosuccinate carboxy-lyase (2-oxoglutarate-forming), encoded by k141_7_103.
- ATP + Sedoheptulose 7-phosphate => ADP + Sedoheptulose 1,7-bisphosphate + H+ in the cytosol. Phosphofructokinase (s7p), encoded by k141_7_108.
- H2O + Menaquinone 7 + Pyruvate => Acetate + CO2 + Menaquinol 7 in the cytosol. Pyruvate:menaquinone oxidoreductase, encoded by k141_0_1.
- FAD + 2 H+ + Menaquinone 7 + Succinate => FADH2 + Fumarate + Menaquinol 7 in the cytosol. Succinate dehydrogenase dehydrogenase (menaquinone 8 as acceptor), encoded by k141_79_88.